Nicotinate and nicotinamide metabolism in Lacticaseibacillus rhamnosus
Subsystem of Lactobacillus rhamnosus strain 708_LRHA (Tjmoutinho/Lactobacillus), a genome-scale metabolic model of Lacticaseibacillus rhamnosus. It holds 10 reactions and 9 genes.
The model file names no subsystems; reactions are grouped by the subsystem or pathway that their identifiers have in BiGG, VMH, KEGG or MetaCyc, so a group may be only a fragment of its pathway.

1. N-Ribosylnicotinamide:orthophosphate ribosyltransferase, EC 2.4.2.1
   Phosphate + N-Ribosylnicotinamide <-> H+ + Nicotinamide + Ribose 1-phosphate  (cytosol)
   Genes: 47715__SBML_DOTnSBML_DOT__peg_._158

2. Nicotinamide amidohydrolase, EC 3.5.1.19, 3.5.1.4
   H2O + Nicotinamide -> NH3 + Niacin  (cytosol)
   Genes: 47715__SBML_DOTnSBML_DOT__peg_._1407

3. Nicotinate D-ribonucleoside:orthophosphate ribosyltransferase, EC 2.4.2.1
   Phosphate + Nicotinate D-ribonucleoside <-> H+ + Niacin + Ribose 1-phosphate  (cytosol)
   Genes: 47715__SBML_DOTnSBML_DOT__peg_._158

4. Nicotinate D-ribonucleotide:diphosphate phosphoribosyltransferase, EC 2.4.2.11
   PPi + Nicotinate ribonucleotide <-> PRPP + Niacin  (cytosol)
   Genes: 47715__SBML_DOTnSBML_DOT__peg_._1406 or 47715__SBML_DOTnSBML_DOT__peg_._2580

5. Nicotinate-nucleotide:pyrophosphate phosphoribosyltransferase (carboxylating), EC 2.4.2.19
   H+ + PRPP + Quinolinate -> CO2 + PPi + Nicotinate ribonucleotide  (cytosol)
   Genes: 47715__SBML_DOTnSBML_DOT__peg_._2237

6. ATP:nicotinamide-nucleotide adenylyltransferase, EC 2.7.7.1, 2.7.7.18
   ATP + Nicotinate ribonucleotide <-> PPi + Deamido-NAD  (cytosol)
   Genes: 47715__SBML_DOTnSBML_DOT__peg_._1251 or 47715__SBML_DOTnSBML_DOT__peg_._1251

7. deamido-NAD+:ammonia ligase (AMP-forming), EC 6.3.1.5, 6.3.5.1
   ATP + NH3 + Deamido-NAD -> NAD + PPi + AMP + 2 H+  (cytosol)
   Genes: 47715__SBML_DOTnSBML_DOT__peg_._2582

8. ATP:N-ribosylnicotinamide 5'-phosphotransferase, EC 2.7.1.22
   ATP + N-Ribosylnicotinamide <-> ADP + H+ + Nicotinamide ribonucleotide  (cytosol)
   Genes: 47715__SBML_DOTnSBML_DOT__peg_._2334

9. ATP:nicotinamide-nucleotide adenylyltransferase, EC 2.7.7.1, 2.7.7.18
   ATP + Nicotinamide ribonucleotide <-> NAD + PPi  (cytosol)
   Genes: 47715__SBML_DOTnSBML_DOT__peg_._1251

10. ATP:NAD+ 2'-phosphotransferase, EC 2.7.1.23
   ATP + NAD <-> NADP + ADP + H+  (cytosol)
   Genes: 47715__SBML_DOTnSBML_DOT__peg_._1537